One subsystem of 1121947.8 (emmamglass/ProbioticsAndWomensHealth), a genome-scale metabolic model of Helcococcus sueciensis DSM 17243: 17 reactions and 20 genes.
The model file names no subsystems; reactions are grouped by the subsystem or pathway that their identifiers have in BiGG, VMH, KEGG or MetaCyc, so a group may be only a fragment of its pathway.
Identifiers like hhd:HBHAL_2473 are KEGG genes, often of other species, which seem to stand in for this genome's matching genes.

reaction | equation | compartment | EC | gene rule | PMID
chitobiose N-acetylglucosaminohydrolase | Chitobiose + H2O <-> 2 N-Acetyl-beta-D-glucosamine | cytosol | 3.2.1.52 | hhd:HBHAL_2473 or csep:CP523_03815 or dpm:FNV33_01975 or vil:CFK37_19315 or ssv:SSU98_0630 or smb:smi_1537 | -
Protein-N(pai)-phosphohistidine:sugar N(pai)-phosphotransferase | N-Acetyl-beta-D-glucosamine + Protein N-pros-phosphohistidine <-> N-Acetyl-D-glucosamine 6-phosphate + Protein histidine | cytosol | 2.7.1.69 | apr:Apre_0083 | -
N-Acetylmuramate 6-Phosphate Hydro-Lyase (N-Acetyl-D-Glucosamine 6-Phosphate Forming) | 2-acetamido-3-O-[(1R)-1-carboxylatoethyl]-2-deoxy-6-O-phosphonato-beta-D-glucopyranose + H2O <-> N-Acetyl-D-glucosamine 6-phosphate + D-Lactate | cytosol | 4.2.1.126 | erb:A4V01_02520 | -
N-Acetyl-D-glucosamine-6-phosphate amidohydrolase | H2O + N-Acetyl-D-glucosamine 6-phosphate <-> Acetate + D-Glucosamine phosphate | cytosol | 3.5.1.25 | apr:Apre_0077 | -
D-Glucosamine-6-Phosphate Aminohydrolase (Ketol Isomerizing) | H2O + D-Glucosamine phosphate <-> NH3 + 6-O-phosphonato-beta-D-fructofuranose | cytosol | 3.5.99.6 | rgn:RGna_06890 or cbv:U729_1319 | -
Phosphoglucosamine Mutase | D-Glucosamine phosphate <-> D-Glucosamine1-phosphate | cytosol | 5.4.2.10 | lua:D4A81_01415 | -
Glucosamine-1-Phosphate N-Acetyltransferase | D-Glucosamine1-phosphate + Acetyl-CoA -> CoA + H+ + N-Acetyl-D-glucosamine1-phosphate | cytosol | 2.3.1.157 | apr:Apre_0970 | -
Udp-N-Acetylglucosamine Diphosphorylase | N-Acetyl-D-glucosamine1-phosphate + UTP <-> PPi + UDP-N-acetylglucosamine | cytosol | 2.7.7.23 | apr:Apre_0970 | -
Udp-N-Acetylglucosamine Hydro-Lyase (Inverting; Udp-2-Acetamido-2,6-Dideoxy-Beta-L-Arabino-Hexos-4-Ulose-Forming) | UDP-N-acetylglucosamine -> UDP-2-acetamido-2,6-dideoxy-beta-L-arabino-4-hexulose + H2O | cytosol | 4.2.1.115 | bmq:BMQ_pBM60010 | -
Phosphoenolpyruvate:Udp-N-Acetyl-D-Glucosamine 1-Carboxyvinyl-Transferase | UDP-N-acetylglucosamine + Phosphoenolpyruvate -> UDP-N-acetylglucosamine enolpyruvate + Phosphate | cytosol | 2.5.1.7 | fma:FMG_1500 | -
UDP-N-acetylmuramate:NADP+ oxidoreductase | NADP + UDP-MurNAc <-> UDP-N-acetylglucosamine enolpyruvate + NADPH + H+ | cytosol | 1.1.1.158, 1.3.1.98 | apr:Apre_0671 | -
UDP-N-acetylmuramate:NADP+ oxidoreductase | UDP-MurNAc + NAD <-> NADH + H+ + UDP-N-acetylglucosamine enolpyruvate | cytosol | 1.1.1.158, 1.3.1.98 | apr:Apre_0671 | -
Protein-N(pai)-phosphohistidine:sugar N(pai)-phosphotransferase | N-Acetylmuramate + Protein N-pros-phosphohistidine <-> Protein histidine + 2-acetamido-3-O-[(1R)-1-carboxylatoethyl]-2-deoxy-6-O-phosphonato-beta-D-glucopyranose | cytosol | 2.7.1.69 | pbq:C3V37_00995 | -
CDP-4-dehydro-3,6-dideoxy-D-glucose:NAD+ 3-oxydoreductase | CDP-4-dehydro-3,6-dideoxy-D-glucose + H2O + NAD <-> CDP-4-dehydro-6-deoxy-D-glucose + NADH + H+ | cytosol | 1.17.1.1 | buu:WS70_04680 | -
CDP-4-dehydro-3,6-dideoxy-D-glucose:NADP+ 3-oxydoreductase | H2O + NADP + CDP-4-dehydro-3,6-dideoxy-D-glucose <-> NADPH + H+ + CDP-4-dehydro-6-deoxy-D-glucose | cytosol | 1.17.1.1 | buu:WS70_04680 | -
rxn07474 | UDP-L-Ara4O + L-Glutamate <-> UDP-L-Ara4N + 2-Oxoglutarate | cytosol | 2.6.1.87, 2.6.1.92 | dor:Desor_5325 | -
Udp-4-Deoxy-4-Formamido-L-Arabinose:Undecaprenyl-Phosphate 4-Deoxy-4-Formamido-L-Arabinosyltransferase | UDP-L-Ara4FN + H+ + Undecaprenylphosphate <-> Undecaprenyl phosphate alpha-L-Ara4FN + UDP | cytosol | 2.4.2.-, 2.7.8.30 | atm:ANT_20140 | -

Subsystem: Amino sugar and nucleotide sugar metabolism